Organism: Mus musculus
Category: Metabolite Pathway / Metabolic
Propagated by homology from PW016126

## Steps
1. PC(18:1(11Z)/22:5(7Z,10Z,13Z,16Z,19Z)) + L-Serine => PS(18:1(11Z)/22:5(7Z,10Z,13Z,16Z,19Z)) + Choline; catalyst: Phosphatidylserine synthase 1 (Ptdss1); EC 2.7.8.-
2. Transport: PS(18:1(11Z)/22:5(7Z,10Z,13Z,16Z,19Z)) [Endoplasmic Reticulum Membrane] => PS(18:1(11Z)/22:5(7Z,10Z,13Z,16Z,19Z)) [Mitochondrial Inner Membrane]
3. PS(18:1(11Z)/22:5(7Z,10Z,13Z,16Z,19Z)) => Carbon dioxide + PE(18:1(11Z)/22:5(7Z,10Z,13Z,16Z,19Z)); catalyst: Phosphatidylserine decarboxylase proenzyme, mitochondrial (Pisd)
4. Transport: PE(18:1(11Z)/22:5(7Z,10Z,13Z,16Z,19Z)) [Endoplasmic Reticulum Membrane] => PE(18:1(11Z)/22:5(7Z,10Z,13Z,16Z,19Z)) [Mitochondrial Inner Membrane]
5. Ethanolamine + Adenosine triphosphate => Adenosine diphosphate + Hydrogen Ion + O-Phosphoethanolamine; catalyst: Choline kinase alpha (Chka); EC 2.7.1.82
6. Cytidine triphosphate + O-Phosphoethanolamine => CDP-Ethanolamine + Pyrophosphate; catalyst: Ethanolamine-phosphate cytidylyltransferase (Pcyt2); EC 2.7.7.14
7. DG(18:1(11Z)/22:5(7Z,10Z,13Z,16Z,19Z)/0:0) + CDP-Ethanolamine => Cytidine monophosphate + PE(18:1(11Z)/22:5(7Z,10Z,13Z,16Z,19Z)); catalyst: Choline/ethanolaminephosphotransferase 1 (Cept1)

## Linked pathways
Phosphatidylcholine Biosynthesis via PC(18:1(11Z)/22:5(7Z,10Z,13Z,16Z,19Z))

## Proteins
Phosphatidylserine synthase 1 (Ptdss1, Q99LH2); Ethanolamine-phosphate cytidylyltransferase (Pcyt2, Q922E4); Choline kinase alpha (Chka, O54804); Choline/ethanolaminephosphotransferase 1 (Cept1, Q8BGS7); Phosphatidylserine decarboxylase proenzyme, mitochondrial (Pisd, Q8BSF4)

## Metabolites
Adenosine diphosphate; Adenosine triphosphate; CDP-Ethanolamine; Carbon dioxide; Choline; Cytidine monophosphate; Cytidine triphosphate; DG(18:1(11Z)/22:5(7Z,10Z,13Z,16Z,19Z)/0:0); Ethanolamine; Hydrogen Ion; L-Serine; O-Phosphoethanolamine; PC(18:1(11Z)/22:5(7Z,10Z,13Z,16Z,19Z)); PE(18:1(11Z)/22:5(7Z,10Z,13Z,16Z,19Z)); PS(18:1(11Z)/22:5(7Z,10Z,13Z,16Z,19Z)); Pyrophosphate

## Summary
Phosphatidylethanolamines (PE) are a class of phospholipids that incorporate a phosphoric acid headgroup into a diacylglycerol backbone. They are the second most abundant phospholipid in eukaryotic cell membranes, and contrary to phosphatidylcholine, it is concentrated with phosphatidylserine in the cell membrane's inner leaflet. In the visualization, all enzymes that are dark green in colour are membrane-localized. The first pathway synthesizes phosphatidylethanolamine from ethanolamine via the Kennedy pathway. First, the cytosol-localized enzyme choline/ethanolamine kinase catalyzes the conversion of choline into phosphocholine. Second, choline-phosphate cytidylyltransferase, localized to the endoplasmic reticulum membrane, catalyzes the conversion of phosphocholine to CDP-choline. Last, choline/ethanolaminephosphotransferase catalyzes phosphatidylcholine biosynthesis from CDP-choline. It requires either magnesium or manganese ions as cofactors. Phosphatidylethanolamine is also synthesized from phosphatidylserine at the mitochondrial inner membrane by phosphatidylserine decarboxylase. Phosphatidylserine, itself, is synthesized using a base-exchange reaction with phosphatidylcholine. This reaction is catalyzed by phosphatidylserine synthase which is located in the endoplasmic reticulum membrane.

## References
PMID 19468303, PMID 15489334, PMID 15161093, PMID 21183079, PMID 10432300, PMID 16141072, PMID 6862014

Pathway: Phosphatidylethanolamine Biosynthesis PE(18:1(11Z)/22:5(7Z,10Z,13Z,16Z,19Z)) (SMP0071463, PW072479)